Tetracycline biosynthesis in Lactobacillus buchneri (strain NRRL B-30929)
Subsystem of Path2Models BMID000000141362, a genome-scale metabolic model of Lactobacillus buchneri (strain NRRL B-30929). It holds 1 reaction and 4 genes.
The model assigns no subsystems; reactions are grouped by the KEGG pathway of their KEGG reaction, so a group may be only a fragment of its pathway. Arrows are two-way because the pipeline did not curate directions.

1. Acetyl-CoA:carbon-dioxide ligase (ADP-forming) (MNXR358_i), EC 6.4.1.2
   H(+) + malonyl-CoA(5-) + ADP + phosphate <=> acetyl-CoA(4-) + ATP + bicarbonate  (intracellular)
   Genes: Lbuc_1662 or Lbuc_1663 or Lbuc_1664 or Lbuc_1666

Genes: Lbuc_1662, Lbuc_1663, Lbuc_1664, Lbuc_1666